Ubiquinone and other terpenoid-quinone biosynthesis in Enterococcus faecium UAA714
Subsystem of AGORA2 Enterococcus faecium UAA714, a genome-scale metabolic model of Enterococcus faecium UAA714, version 2.01. It holds 19 reactions and 2 genes.

- chorismate <=> Isochorismate in the cytosol. isochorismate synthase (EC 5.4.99.6), no gene assigned. MetaNetX MNXR3070.
- 2-Oxoglutarate + H+ + Isochorismate <=> 2-Succinyl-6-hydroxy-2,4-cyclohexadiene-1-carboxylate + CO2 + Pyruvate in the cytosol. 2 succinyl 6 hydroxy 2 4 cyclohexadiene 1 carboxylate synthase (EC 4.2.99.20, 2.2.1.9), no gene assigned. MetaNetX MNXR27537.
- 2-Succinyl-6-hydroxy-2,4-cyclohexadiene-1-carboxylate => H2O + o-Succinylbenzoate in the cytosol. O-succinylbenzoate-CoA synthase (EC 4.2.1.-), no gene assigned. MetaNetX MNXR4945.
- ATP + CoA + o-Succinylbenzoate => AMP + Diphosphate + O-Succinylbenzoyl-CoA in the cytosol. o-succinylbenzoate-CoA ligase (EC 6.2.1.26), no gene assigned. MetaNetX MNXR4944.
- H+ + O-Succinylbenzoyl-CoA => 1,4-Dihydroxy-2-naphthoyl-CoA + H2O in the cytosol. 1,4-dihydroxy-2-naphthoyl-CoA synthase, no gene assigned.
- 1,4-Dihydroxy-2-naphthoyl-CoA + H2O => CoA + 1,4-Dihydroxy-2-naphthoate + H+ in the cytosol. 1,4-dihydroxy-2-naphthoyl-CoA hydrolase, no gene assigned.
- 1,4-Dihydroxy-2-naphthoate + all-trans-Octaprenyl diphosphate => 2-Demethylmenaquinone 8 + CO2 + H+ + Diphosphate in the cytosol. 1,4-dihydroxy-2-naphthoate octaprenyltransferase, encoded by 1157453.3.2582.peg.
- 2-Demethylmenaquinone 8 + S-Adenosyl-L-methionine <=> S-Adenosyl-L-homocysteine + H+ + Menaquinone 8 in the cytosol. S-adenosylmethione:2-demthylmenaquinone methyltransferase (menaquinone 8), no gene assigned. MetaNetX MNXR68360.
- S-Adenosyl-L-homocysteine + Menaquinol 7 + NADP+ => 2-Demethylmenaquinone 7 + S-Adenosyl-L-methionine + NADPH in the cytosol. S-adenosylmethione,2-demthylmenaquinone methyltransferase (menaquinone 7), no gene assigned. MetaNetX MNXR93929.
- 2-Demethylmenaquinone 7 + CO2 + NADH + Diphosphate => 1,4-Dihydroxy-2-naphthoate + all-trans-Heptaprenyl diphosphate + NAD+ in the cytosol. 1,4-dihydroxy-2-naphthoate polyprenyltransferase (EC 2.5.1.74), no gene assigned. MetaNetX MNXR79883.
- 1,4-Dihydroxy-2-naphthoate + H+ + all-trans-Octaprenyl diphosphate => 2-Demethylmenaquinol 8 + CO2 + Diphosphate in the cytosol. 1,4-dihydroxy-2-naphthoate octaprenyltransferase (EC 2.5.1.74), no gene assigned. MetaNetX MNXR55224.
- 2-Demethylmenaquinol 8 + S-Adenosyl-L-methionine => S-Adenosyl-L-homocysteine + H+ + Menaquinol 8 in the cytosol. S-adenosylmethione:2-demthylmenaquinole methyltransferase (menaquinone 8) (EC 2.1.1.163), no gene assigned. MetaNetX MNXR710.
- 2-Octaprenyl-3-methyl-5-hydroxy-6-methoxy-1,4-benzoquinol + S-Adenosyl-L-methionine => S-Adenosyl-L-homocysteine + H+ + Ubiquinol-8 in the cytosol. 3-Dimethylubiquinonol 3-methyltransferase (EC 2.1.1.64), no gene assigned. MetaNetX MNXR1632.
- 2-Octaprenyl-6-methoxy-1,4-benzoquinol + S-Adenosyl-L-methionine => 2-Octaprenyl-3-methyl-6-methoxy- 1,4-benzoquinol + S-Adenosyl-L-homocysteine + H+ in the cytosol. 2-Octaprenyl-6-methoxy-benzoquinol methylase (EC 2.1.1.201), no gene assigned. MetaNetX MNXR69584.
- 2-Octaprenyl-3-methyl-6-methoxy- 1,4-benzoquinol + 2 ATP + 3 H2O + NAD+ => 2-Octaprenyl-3-methyl-5-hydroxy-6-methoxy-1,4-benzoquinol + 2 ADP + 3 H+ + NADH + 2 phosphate in the cytosol. 2-Octaprenyl-3-methyl-6-methoxy-1,4-benzoquinol hydroxylase (anaerobic) (EC 1.14.13.-), no gene assigned. MetaNetX MNXR69587.
- O-Succinylbenzoyl-CoA => CoA + 1,4-Dihydroxy-2-naphthoate in the cytosol. naphthoate synthase (EC 4.1.3.36), no gene assigned. MetaNetX MNXR3857.
- 2-Octaprenyl-6-methoxyphenol + 2 ATP + 3 H2O + NAD+ => 2-Octaprenyl-6-methoxy-1,4-benzoquinol + 2 ADP + 3 H+ + NADH + 2 phosphate in the cytosol. 2-octaprenyl-6-methoxyphenol hydroxylase (anaerobic) (EC 1.14.13.-), no gene assigned.
- 3-Octaprenyl-4-hydroxybenzoate + H+ => 2-Octaprenylphenol + CO2 in the cytosol. Octaprenyl-hydroxybenzoate decarboxylase (EC 4.1.1.-), encoded by 1157453.3.2625_6.peg. MetaNetX MNXR3978.
- 2-Octaprenylphenol + 2 ATP + 3 H2O + NAD+ => 2-Octaprenyl-6-hydroxyphenol + 2 ADP + 3 H+ + NADH + 2 phosphate in the cytosol. 2-Octaprenylphenol hydroxylase (anaerobic), no gene assigned. MetaNetX MNXR3981.

Genes: 1157453.3.2582.peg, 1157453.3.2625_6.peg